Biosynthesis of secondary metabolites - Wolbachia endosymbiont of Chrysomya megacephala
KEGG pathway wem01110
Organism: Wolbachia endosymbiont of Chrysomya megacephala (Prokaryotes > Bacteria > Alphaproteobacteria > Wolbachia)
Derived from the reference map by orthology, which does not show that the pathway is active here.
Class: Pathway map

## Riboflavin biosynthesis, plants and bacteria, GTP => riboflavin/FMN/FAD (module M00125, partly present)
1. GTP <=> 2,5-Diamino-6-(5-phospho-D-ribosylamino)pyrimidin-4(3H)-one. GTP + 4 H2O <=> Formate + 2,5-Diamino-6-(5-phospho-D-ribosylamino)pyrimidin-4(3H)-one + 2 Orthophosphate (R00425, EC 3.5.4.25). Catalysed by GTP cyclohydrolase II: CAI20_03735.
2. 2,5-Diamino-6-(5-phospho-D-ribosylamino)pyrimidin-4(3H)-one <=> 5-Amino-6-(5'-phosphoribosylamino)uracil. 2,5-Diamino-6-(5-phospho-D-ribosylamino)pyrimidin-4(3H)-one + H2O <=> 5-Amino-6-(5'-phosphoribosylamino)uracil + Ammonia (R03459, EC 3.5.4.26). Catalysed by diaminohydroxyphosphoribosylaminopyrimidine deaminase / 5-amino-6-(5-phosphoribosylamino)uracil reductase: CAI20_01520.
3. 5-Amino-6-(5'-phosphoribosylamino)uracil <=> 5-Amino-6-(5'-phospho-D-ribitylamino)uracil. 5-Amino-6-(5'-phospho-D-ribitylamino)uracil + NADP+ <=> 5-Amino-6-(5'-phosphoribosylamino)uracil + NADPH + H+ (R03458, EC 1.1.1.193). Catalysed by diaminohydroxyphosphoribosylaminopyrimidine deaminase / 5-amino-6-(5-phosphoribosylamino)uracil reductase: CAI20_01520.
4. 5-Amino-6-(5'-phospho-D-ribitylamino)uracil <=> 5-Amino-6-(1-D-ribitylamino)uracil. Reaction R07280. No gene is listed for this step.
5. New starting compound: D-Ribulose 5-phosphate <=> L-3,4-Dihydroxybutan-2-one 4-phosphate. D-Ribulose 5-phosphate <=> L-3,4-Dihydroxybutan-2-one 4-phosphate + Formate (R07281, EC 4.1.99.12). Catalysed by 3,4-dihydroxy 2-butanone 4-phosphate synthase: CAI20_03470.
6. 5-Amino-6-(1-D-ribitylamino)uracil + L-3,4-Dihydroxybutan-2-one 4-phosphate <=> 6,7-Dimethyl-8-(D-ribityl)lumazine. 5-Amino-6-(1-D-ribitylamino)uracil + L-3,4-Dihydroxybutan-2-one 4-phosphate <=> 6,7-Dimethyl-8-(D-ribityl)lumazine + 2 H2O + Orthophosphate (R04457, EC 2.5.1.78). Catalysed by 6,7-dimethyl-8-ribityllumazine synthase: CAI20_04730.
7. 6,7-Dimethyl-8-(D-ribityl)lumazine <=> Riboflavin. 2 6,7-Dimethyl-8-(D-ribityl)lumazine <=> Riboflavin + 5-Amino-6-(1-D-ribitylamino)uracil (R00066, EC 2.5.1.9). Catalysed by riboflavin synthase: CAI20_03155.
8. Riboflavin <=> FMN. ATP + Riboflavin <=> ADP + FMN (R00549, EC 2.7.1.26). Catalysed by riboflavin kinase / FMN adenylyltransferase: CAI20_05925.
9. FMN <=> FAD. ATP + FMN <=> Diphosphate + FAD (R00161, EC 2.7.7.2). Catalysed by riboflavin kinase / FMN adenylyltransferase: CAI20_05925.

## Ubiquinone biosynthesis, prokaryotes, chorismate (+ polyprenyl-PP) => ubiquinol (module M00117, partly present)
1. Chorismate <=> 4-Hydroxybenzoate. Reaction R01302. No gene is listed for this step.
2. 4-Hydroxybenzoate + all-trans-Polyprenyl diphosphate <=> 4-Hydroxy-3-polyprenylbenzoate. all-trans-Polyprenyl diphosphate + 4-Hydroxybenzoate <=> 4-Hydroxy-3-polyprenylbenzoate + Diphosphate (R05000, EC 2.5.1.39). Catalysed by 4-hydroxybenzoate polyprenyltransferase: CAI20_04785.
3. 4-Hydroxy-3-polyprenylbenzoate <=> 2-Polyprenylphenol. 2-Polyprenylphenol + CO2 <=> 4-Hydroxy-3-polyprenylbenzoate (R04985, EC 4.1.1.98). Catalysed by 4-hydroxy-3-polyprenylbenzoate decarboxylase: CAI20_05995; flavin prenyltransferase: CAI20_01115.
4. 2-Polyprenylphenol <=> 2-Polyprenyl-6-hydroxyphenol. Reaction R08768. No gene is listed for this step.
5. 2-Polyprenyl-6-hydroxyphenol <=> 2-Polyprenyl-6-methoxyphenol. 2-Polyprenyl-6-hydroxyphenol + S-Adenosyl-L-methionine <=> 2-Polyprenyl-6-methoxyphenol + S-Adenosyl-L-homocysteine (R08769, EC 2.1.1.222). Catalysed by 2-polyprenyl-6-hydroxyphenyl methylase / 3-demethylubiquinone-9 3-methyltransferase: CAI20_04445.
6. 2-Polyprenyl-6-methoxyphenol <=> 2-Methoxy-6-all-trans-polyprenyl-1,4-benzoquinol. 2-Polyprenyl-6-methoxyphenol + Oxygen <=> 2-Methoxy-6-all-trans-polyprenyl-1,4-benzoquinol + H2O (R12658, EC 1.14.13.-). Catalysed by 2-octaprenyl-6-methoxyphenol hydroxylase: CAI20_05590.
7. 2-Methoxy-6-all-trans-polyprenyl-1,4-benzoquinol <=> 5-Methoxy-2-methyl-3-(all-trans-polyprenyl)benzene-1,4-diol. S-Adenosyl-L-methionine + 2-Methoxy-6-all-trans-polyprenyl-1,4-benzoquinol <=> S-Adenosyl-L-homocysteine + 5-Methoxy-2-methyl-3-(all-trans-polyprenyl)benzene-1,4-diol (R09737, EC 2.1.1.201). Catalysed by demethylmenaquinone methyltransferase / 2-methoxy-6-polyprenyl-1,4-benzoquinol methylase: CAI20_03590.
8. 5-Methoxy-2-methyl-3-(all-trans-polyprenyl)benzene-1,4-diol <=> 3-Demethylubiquinol. 5-Methoxy-2-methyl-3-(all-trans-polyprenyl)benzene-1,4-diol + Reduced acceptor + Oxygen <=> 3-Demethylubiquinol + Acceptor + H2O (R12067, EC 1.14.99.60). Catalysed by 3-demethoxyubiquinol 3-hydroxylase: CAI20_02245.
9. 3-Demethylubiquinol <=> Ubiquinol. S-Adenosyl-L-methionine + 3-Demethylubiquinol <=> S-Adenosyl-L-homocysteine + Ubiquinol (R12657, EC 2.1.1.64). Catalysed by 2-polyprenyl-6-hydroxyphenyl methylase / 3-demethylubiquinone-9 3-methyltransferase: CAI20_04445.

## Heme biosynthesis, plants and bacteria, glutamate => heme (module M00121, partly present)
1. L-Glutamate <=> L-Glutamyl-tRNA(Glu). tRNA(Glu) + L-Glutamate + ATP <=> L-Glutamyl-tRNA(Glu) + Diphosphate + AMP (R05578, EC 6.1.1.17). Catalysed by glutamyl-tRNA synthetase: CAI20_00435, CAI20_04370.
2. L-Glutamyl-tRNA(Glu) <=> (S)-4-Amino-5-oxopentanoate. Reaction R04109. No gene is listed for this step.
3. (S)-4-Amino-5-oxopentanoate <=> 5-Aminolevulinate. Reaction R02272. No gene is listed for this step.
4. 5-Aminolevulinate <=> Porphobilinogen. 2 5-Aminolevulinate <=> Porphobilinogen + 2 H2O (R00036, EC 4.2.1.24). Catalysed by porphobilinogen synthase: CAI20_02955.
5. Porphobilinogen <=> Hydroxymethylbilane. 4 Porphobilinogen + H2O <=> Hydroxymethylbilane + 4 Ammonia (R00084, EC 2.5.1.61). Catalysed by hydroxymethylbilane synthase: CAI20_05810.
6. Hydroxymethylbilane <=> Uroporphyrinogen III. Hydroxymethylbilane <=> Uroporphyrinogen III + H2O (R03165, EC 4.2.1.75). Catalysed by uroporphyrinogen-III synthase: CAI20_03130.
7. Uroporphyrinogen III <=> Coproporphyrinogen III. Uroporphyrinogen III <=> Coproporphyrinogen III + 4 CO2 (R03197, EC 4.1.1.37). Catalysed by uroporphyrinogen decarboxylase: CAI20_01590.
8. Coproporphyrinogen III <=> Protoporphyrinogen IX. Coproporphyrinogen III + Oxygen <=> Protoporphyrinogen IX + 2 CO2 + 2 H2O (R03220, EC 1.3.3.3). Catalysed by coproporphyrinogen III oxidase: CAI20_01985.
9. Protoporphyrinogen IX => Protoporphyrin. Protoporphyrinogen IX + 3 Acceptor <=> Protoporphyrin + 3 Reduced acceptor (R12605, EC 1.3.99.-). Catalysed by protoporphyrinogen IX oxidase: CAI20_04550.
10. Protoporphyrin <=> Heme. Protoporphyrin + Fe2+ <=> Heme + 2 H+ (R00310, EC 4.98.1.1). Catalysed by protoporphyrin/coproporphyrin ferrochelatase: CAI20_01145.

## C5 isoprenoid biosynthesis, non-mevalonate pathway (module M00096, partly present)
1. D-Glyceraldehyde 3-phosphate + Pyruvate <=> 1-Deoxy-D-xylulose 5-phosphate. Reaction R05636. No gene is listed for this step.
2. 1-Deoxy-D-xylulose 5-phosphate <=> 2-C-Methyl-D-erythritol 4-phosphate. 2-C-Methyl-D-erythritol 4-phosphate + NADP+ <=> 1-Deoxy-D-xylulose 5-phosphate + NADPH + H+ (R05688, EC 1.1.1.267). Catalysed by 1-deoxy-D-xylulose-5-phosphate reductoisomerase: CAI20_04645.
3. 2-C-Methyl-D-erythritol 4-phosphate <=> 4-(Cytidine 5'-diphospho)-2-C-methyl-D-erythritol. 2-C-Methyl-D-erythritol 4-phosphate + CTP <=> 4-(Cytidine 5'-diphospho)-2-C-methyl-D-erythritol + Diphosphate (R05633, EC 2.7.7.60). Catalysed by 2-C-methyl-D-erythritol 4-phosphate cytidylyltransferase / 2-C-methyl-D-erythritol 2,4-cyclodiphosphate synthase: CAI20_01965.
4. 4-(Cytidine 5'-diphospho)-2-C-methyl-D-erythritol <=> 2-Phospho-4-(cytidine 5'-diphospho)-2-C-methyl-D-erythritol. 4-(Cytidine 5'-diphospho)-2-C-methyl-D-erythritol + ATP <=> 2-Phospho-4-(cytidine 5'-diphospho)-2-C-methyl-D-erythritol + ADP (R05634, EC 2.7.1.148). Catalysed by 4-diphosphocytidyl-2-C-methyl-D-erythritol kinase: CAI20_04405.
5. 2-Phospho-4-(cytidine 5'-diphospho)-2-C-methyl-D-erythritol <=> 2-C-Methyl-D-erythritol 2,4-cyclodiphosphate. 2-Phospho-4-(cytidine 5'-diphospho)-2-C-methyl-D-erythritol <=> 2-C-Methyl-D-erythritol 2,4-cyclodiphosphate + CMP (R05637, EC 4.6.1.12). Catalysed by 2-C-methyl-D-erythritol 4-phosphate cytidylyltransferase / 2-C-methyl-D-erythritol 2,4-cyclodiphosphate synthase: CAI20_01965.
6. 2-C-Methyl-D-erythritol 2,4-cyclodiphosphate <=> 1-Hydroxy-2-methyl-2-butenyl 4-diphosphate. 2-C-Methyl-D-erythritol 2,4-cyclodiphosphate + 2 Reduced ferredoxin <=> 1-Hydroxy-2-methyl-2-butenyl 4-diphosphate + H2O + 2 Oxidized ferredoxin (R08689, EC 1.17.7.1). Catalysed by (E)-4-hydroxy-3-methylbut-2-enyl-diphosphate synthase: CAI20_05435. Alternatively: 1-Hydroxy-2-methyl-2-butenyl 4-diphosphate + H2O + Oxidized flavodoxin <=> 2-C-Methyl-D-erythritol 2,4-cyclodiphosphate + Reduced flavodoxin (R10859, EC 1.17.7.3). Catalysed by (E)-4-hydroxy-3-methylbut-2-enyl-diphosphate synthase: CAI20_05435.
7. 1-Hydroxy-2-methyl-2-butenyl 4-diphosphate <=> Isopentenyl diphosphate. 1-Hydroxy-2-methyl-2-butenyl 4-diphosphate + 2 Reduced ferredoxin + 2 H+ <=> Isopentenyl diphosphate + 2 Oxidized ferredoxin + H2O (R05884, EC 1.17.7.4). Catalysed by 4-hydroxy-3-methylbut-2-en-1-yl diphosphate reductase: CAI20_01435.
8. Isopentenyl diphosphate <=> Dimethylallyl diphosphate. Reaction R01123. No gene is listed for this step.

## Lysine biosynthesis, DAP aminotransferase pathway, aspartate => lysine (module M00527, partly present)
1. L-Aspartate <=> 4-Phospho-L-aspartate. ATP + L-Aspartate <=> ADP + 4-Phospho-L-aspartate (R00480, EC 2.7.2.4). Catalysed by aspartate kinase: CAI20_02330.
2. 4-Phospho-L-aspartate <=> L-Aspartate 4-semialdehyde. L-Aspartate 4-semialdehyde + Orthophosphate + NADP+ <=> 4-Phospho-L-aspartate + NADPH + H+ (R02291, EC 1.2.1.11). Catalysed by aspartate-semialdehyde dehydrogenase: CAI20_00995.
3. L-Aspartate 4-semialdehyde <=> (2S,4S)-4-Hydroxy-2,3,4,5-tetrahydrodipicolinate. L-Aspartate 4-semialdehyde + Pyruvate <=> (2S,4S)-4-Hydroxy-2,3,4,5-tetrahydrodipicolinate + H2O (R10147, EC 4.3.3.7). Catalysed by 4-hydroxy-tetrahydrodipicolinate synthase: CAI20_01465.
4. (2S,4S)-4-Hydroxy-2,3,4,5-tetrahydrodipicolinate <=> 2,3,4,5-Tetrahydrodipicolinate. 2,3,4,5-Tetrahydrodipicolinate + NAD+ + H2O <=> (2S,4S)-4-Hydroxy-2,3,4,5-tetrahydrodipicolinate + NADH + H+ (R04198, EC 1.17.1.8). Catalysed by 4-hydroxy-tetrahydrodipicolinate reductase: CAI20_04630. Alternatively: 2,3,4,5-Tetrahydrodipicolinate + NADP+ + H2O <=> (2S,4S)-4-Hydroxy-2,3,4,5-tetrahydrodipicolinate + NADPH + H+ (R04199, EC 1.17.1.8). Catalysed by 4-hydroxy-tetrahydrodipicolinate reductase: CAI20_04630.
5. 2,3,4,5-Tetrahydrodipicolinate <=> LL-2,6-Diaminoheptanedioate. Reaction R07613. No gene is listed for this step.
6. LL-2,6-Diaminoheptanedioate <=> meso-2,6-Diaminoheptanedioate (R02735, EC 5.1.1.7). Catalysed by diaminopimelate epimerase: CAI20_02030.
7. meso-2,6-Diaminoheptanedioate <=> L-Lysine. Reaction R00451. No gene is listed for this step.

## Glyoxylate cycle (module M00012, partly present)
1. Acetyl-CoA + Oxaloacetate <=> Citrate. Citrate + CoA <=> Acetyl-CoA + H2O + Oxaloacetate (R00351, EC 2.3.3.1). Catalysed by citrate synthase: CAI20_01915.
2. Citrate <=> cis-Aconitate. Citrate <=> cis-Aconitate + H2O (R01325, EC 4.2.1.3). Catalysed by aconitate hydratase A / 2-methylisocitrate dehydratase: CAI20_02915.
3. cis-Aconitate <=> Isocitrate. Isocitrate <=> cis-Aconitate + H2O (R01900, EC 4.2.1.3). Catalysed by aconitate hydratase A / 2-methylisocitrate dehydratase: CAI20_02915.
4. Isocitrate <=> Glyoxylate. Reaction R00479. No gene is listed for this step.
5. Acetyl-CoA + Glyoxylate => (S)-Malate. Reaction R00472 or R00473 then R10612. No gene is listed for this step.
6. (S)-Malate <=> Oxaloacetate. (S)-Malate + NAD+ <=> Oxaloacetate + NADH + H+ (R00342, EC 1.1.1.37). Catalysed by malate dehydrogenase: CAI20_02545.

## C10-C20 isoprenoid biosynthesis, bacteria (module M00364, partly present)
1. Dimethylallyl diphosphate + Isopentenyl diphosphate <=> Geranyl diphosphate. Dimethylallyl diphosphate + Isopentenyl diphosphate <=> Diphosphate + Geranyl diphosphate (R01658, EC 2.5.1.1). Catalysed by farnesyl diphosphate synthase: CAI20_01180.
2. Geranyl diphosphate + Isopentenyl diphosphate <=> trans,trans-Farnesyl diphosphate. Geranyl diphosphate + Isopentenyl diphosphate <=> Diphosphate + trans,trans-Farnesyl diphosphate (R02003, EC 2.5.1.10). Catalysed by farnesyl diphosphate synthase: CAI20_01180.
3. trans,trans-Farnesyl diphosphate + Isopentenyl diphosphate <=> Geranylgeranyl diphosphate. Reaction R02061. No gene is listed for this step.

## Further reactions
- trans-Anhydromevalonate 5-phosphate <=> Isopentenyl phosphate. trans-Anhydromevalonate 5-phosphate <=> Isopentenyl phosphate + CO2 (R12895, EC 4.1.1.126). Catalysed by flavin prenyltransferase: CAI20_01115.
- 2-Phosphoglycolate <=> Glycolate. 2-Phosphoglycolate + H2O <=> Glycolate + Orthophosphate (R01334, EC 3.1.3.18). Catalysed by phosphoglycolate phosphatase: CAI20_04020.
- Glycine <=> L-Serine. 5,10-Methylenetetrahydrofolate + Glycine + H2O <=> Tetrahydrofolate + L-Serine (R00945, EC 2.1.2.1). Catalysed by glycine hydroxymethyltransferase: glyA (CAI20_01565).
- Glycine <=> Ammonia. Glycine + Tetrahydrofolate + NAD+ <=> 5,10-Methylenetetrahydrofolate + Ammonia + CO2 + NADH + H+ (R01221, EC 1.4.1.27). Catalysed by dihydrolipoyl dehydrogenase: CAI20_02360, CAI20_04575.
- Demethylmenaquinol <=> Menaquinol. Demethylmenaquinol + S-Adenosyl-L-methionine <=> Menaquinol + S-Adenosyl-L-homocysteine (R09736, EC 2.1.1.163). Catalysed by demethylmenaquinone methyltransferase / 2-methoxy-6-polyprenyl-1,4-benzoquinol methylase: CAI20_03590.
- D-Mannose 6-phosphate <=> D-Mannose 1-phosphate (R01818, EC 5.4.2.8). Catalysed by phosphomannomutase: CAI20_03145.
- Glycine <=> 5-Aminolevulinate. Succinyl-CoA + Glycine <=> 5-Aminolevulinate + CoA + CO2 (R00830, EC 2.3.1.37). Catalysed by 5-aminolevulinate synthase: CAI20_01280.
- Anthraniloyl-CoA <=> 2-Methylquinolin-4-ol. Anthraniloyl-CoA + 2 Malonyl-CoA <=> 2-Methylquinolin-4-ol + 3 CO2 + 3 CoA (R12049, EC 2.3.1.-). Catalysed by acyl carrier protein: CAI20_01185.
- L-Methionine <=> S-Adenosyl-L-methionine. Orthophosphate + Diphosphate + S-Adenosyl-L-methionine <=> ATP + L-Methionine + H2O (R00177, EC 2.5.1.6). Catalysed by S-adenosylmethionine synthetase: CAI20_03200.
- Ammonia <=> L-Glutamine. ATP + L-Glutamate + Ammonia <=> ADP + Orthophosphate + L-Glutamine (R00253, EC 6.3.1.2). Catalysed by glutamine synthetase: CAI20_04755.
- L-Glutamine <=> Carbamoyl phosphate. 2 ATP + L-Glutamine + HCO3- + H2O <=> 2 ADP + Orthophosphate + L-Glutamate + Carbamoyl phosphate (R00575, EC 6.3.5.5). Catalysed by carbamoyl-phosphate synthase large subunit: CAI20_02280; carbamoyl-phosphate synthase small subunit: CAI20_03300.
- Phenylpyruvate <=> L-Phenylalanine. L-Phenylalanine + 2-Oxoglutarate <=> Phenylpyruvate + L-Glutamate (R00694, EC 2.6.1.1). Catalysed by aspartate aminotransferase: CAI20_01585.
- L-Glutamate + L-Cysteine => gamma-L-Glutamyl-L-cysteine. ATP + L-Glutamate + L-Cysteine <=> ADP + Orthophosphate + gamma-L-Glutamyl-L-cysteine (R00894, EC 6.3.2.2). Catalysed by glutamate---cysteine ligase: CAI20_01155.
- trans,trans-Farnesyl diphosphate <=> di-trans,poly-cis-Undecaprenyl diphosphate. trans,trans-Farnesyl diphosphate + 8 Isopentenyl diphosphate <=> di-trans,poly-cis-Undecaprenyl diphosphate + 8 Diphosphate (R06447, EC 2.5.1.31). Catalysed by undecaprenyl diphosphate synthase: CAI20_05630.
- trans,trans-Farnesyl diphosphate <=> all-trans-Octaprenyl diphosphate. trans,trans-Farnesyl diphosphate + 5 Isopentenyl diphosphate <=> all-trans-Octaprenyl diphosphate + 5 Diphosphate (R09248, EC 2.5.1.90). Catalysed by octaprenyl-diphosphate synthase: CAI20_06045.
- Acyl-carrier protein + Malonyl-CoA <=> Malonyl-[acyl-carrier protein]. Malonyl-CoA + Acyl-carrier protein <=> CoA + Malonyl-[acyl-carrier protein] (R01626, EC 2.3.1.39). Catalysed by [acyl-carrier-protein] S-malonyltransferase: CAI20_00735.
- Malonyl-CoA <=> Dodecanoyl-[acyl-carrier protein]. Malonyl-CoA + Acetyl-CoA <=> Dodecanoyl-[acyl-carrier protein] (R11671). Catalysed by 3-oxoacyl-[acyl-carrier protein] reductase: CAI20_03485; enoyl-[acyl-carrier protein] reductase I: CAI20_05750; [acyl-carrier-protein] S-malonyltransferase: CAI20_00735.
- L-Aspartate <=> Oxaloacetate. L-Aspartate + 2-Oxoglutarate <=> Oxaloacetate + L-Glutamate (R00355, EC 2.6.1.1). Catalysed by aspartate aminotransferase: CAI20_01585.
- Glycerone phosphate <=> sn-Glycerol 1-phosphate. sn-Glycerol 1-phosphate + NAD+ <=> Glycerone phosphate + NADH + H+ (R05679, EC 1.1.1.261). Catalysed by glycerol-1-phosphate dehydrogenase [NAD(P)+]: CAI20_00850.
- Glycerone phosphate <=> sn-Glycerol 1-phosphate. sn-Glycerol 1-phosphate + NADP+ <=> Glycerone phosphate + NADPH + H+ (R05680, EC 1.1.1.261). Catalysed by glycerol-1-phosphate dehydrogenase [NAD(P)+]: CAI20_00850.
- Pyruvate <=> Acetyl-CoA. Pyruvate + CoA + NAD+ <=> Acetyl-CoA + CO2 + NADH + H+ (R00209, EC 1.2.1.104). Catalysed by pyruvate dehydrogenase E1 component subunit alpha: CAI20_04555; pyruvate dehydrogenase E1 component subunit beta: CAI20_03820; dihydrolipoyl dehydrogenase: CAI20_02360, CAI20_04575; pyruvate dehydrogenase E2 component (dihydrolipoyllysine-residue acetyltransferase): CAI20_01340.
- 4-Coumarate <=> 4-Hydroxystyrene. 4-Coumarate <=> 4-Hydroxystyrene + CO2 (R02952, EC 4.1.1.102). Catalysed by flavin prenyltransferase: CAI20_01115.
- L-Tyrosine <=> 3-(4-Hydroxyphenyl)pyruvate. L-Tyrosine + 2-Oxoglutarate <=> 3-(4-Hydroxyphenyl)pyruvate + L-Glutamate (R00734, EC 2.6.1.1). Catalysed by aspartate aminotransferase: CAI20_01585.
- Dimethylallyl diphosphate <=> tRNA containing 6-isopentenyladenosine. Dimethylallyl diphosphate + tRNA adenine <=> Diphosphate + tRNA containing 6-isopentenyladenosine (R01122, EC 2.5.1.75). Catalysed by tRNA dimethylallyltransferase: CAI20_04235.
- Dimethylallyl diphosphate <=> 1-Hydroxy-2-methyl-2-butenyl 4-diphosphate. Dimethylallyl diphosphate + 2 Oxidized ferredoxin + H2O <=> 1-Hydroxy-2-methyl-2-butenyl 4-diphosphate + 2 Reduced ferredoxin + 2 H+ (R08210, EC 1.17.7.4). Catalysed by 4-hydroxy-3-methylbut-2-en-1-yl diphosphate reductase: CAI20_01435.
- 2-Oxoglutarate <=> Succinyl-CoA. 2-Oxoglutarate + CoA + NAD+ <=> Succinyl-CoA + CO2 + NADH + H+ (R08549, EC 1.2.1.105). Catalysed by 2-oxoglutarate dehydrogenase E1 component: CAI20_06025; dihydrolipoyl dehydrogenase: CAI20_02360, CAI20_04575; 2-oxoglutarate dehydrogenase E2 component (dihydrolipoamide succinyltransferase): CAI20_05725.
- N-Acetyl-L-glutamate <=> N-Acetyl-L-glutamate 5-phosphate. ATP + N-Acetyl-L-glutamate <=> ADP + N-Acetyl-L-glutamate 5-phosphate (R02649, EC 2.7.2.8). Catalysed by acetylglutamate kinase: CAI20_05500.
- Uroporphyrinogen I <=> Coproporphyrinogen I. Uroporphyrinogen I <=> Coproporphyrinogen I + 4 CO2 (R04972, EC 4.1.1.37). Catalysed by uroporphyrinogen decarboxylase: CAI20_01590.
- Heme <=> Heme O. Heme + H2O + trans,trans-Farnesyl diphosphate <=> Heme O + Diphosphate (R07411, EC 2.5.1.141). Catalysed by heme o synthase: CAI20_04530.
- Heme O <=> Heme A. Heme O + H2O + 2 Acceptor <=> Heme A + 2 Reduced acceptor (R07412, EC 1.17.99.9). Catalysed by heme a synthase: CAI20_00450.
- 3-Phospho-D-glycerate <=> 3-Phospho-D-glyceroyl phosphate. ATP + 3-Phospho-D-glycerate <=> ADP + 3-Phospho-D-glyceroyl phosphate (R01512, EC 2.7.2.3). Catalysed by phosphoglycerate kinase: CAI20_01560.
- 2-Phospho-D-glycerate <=> Phosphoenolpyruvate. 2-Phospho-D-glycerate <=> Phosphoenolpyruvate + H2O (R00658, EC 4.2.1.11). Catalysed by enolase 1/2/3: CAI20_04050.
- 2-Phospho-D-glycerate <=> 3-Phospho-D-glycerate (R01518, EC 5.4.2.12). Catalysed by 2,3-bisphosphoglycerate-independent phosphoglycerate mutase: CAI20_00730.
- Ammonia <=> L-Glutamine. L-Glutamine + H2O <=> L-Glutamate + Ammonia (R00256, EC 3.5.1.2, 6.3.5.5). Catalysed by carbamoyl-phosphate synthase large subunit: CAI20_02280; carbamoyl-phosphate synthase small subunit: CAI20_03300; phosphoribosylformylglycinamidine synthase subunit PurQ / glutaminase: CAI20_02435.
- L-Proline <=> (S)-1-Pyrroline-5-carboxylate. L-Proline + Quinone <=> (S)-1-Pyrroline-5-carboxylate + Hydroquinone (R01253, EC 1.5.5.2). Catalysed by RHH-type transcriptional regulator, proline utilization regulon repressor / proline dehydrogenase / delta 1-pyrroline-5-carboxylate dehydrogenase: CAI20_02920.
- CDP-diacylglycerol <=> Phosphatidylserine. CDP-diacylglycerol + L-Serine <=> CMP + Phosphatidylserine (R01800, EC 2.7.8.8). Catalysed by CDP-diacylglycerol---serine O-phosphatidyltransferase: CAI20_03010.
- Phosphatidylserine <=> Phosphatidylethanolamine. Phosphatidylserine <=> Phosphatidylethanolamine + CO2 (R02055, EC 4.1.1.65). Catalysed by phosphatidylserine decarboxylase: CAI20_03005.
- Phosphatidate <=> CDP-diacylglycerol. CTP + Phosphatidate <=> Diphosphate + CDP-diacylglycerol (R01799, EC 2.7.7.41). Catalysed by phosphatidate cytidylyltransferase: CAI20_05625.
- Phosphatidate <=> 1-Acyl-sn-glycerol 3-phosphate. Phosphatidate + CoA <=> 1-Acyl-sn-glycerol 3-phosphate + Acyl-CoA (R02241, EC 2.3.1.51). Catalysed by 1-acyl-sn-glycerol-3-phosphate acyltransferase: CAI20_01925.
- 1,2-Diacyl-sn-glycerol <=> Phosphatidate. ATP + 1,2-Diacyl-sn-glycerol <=> ADP + Phosphatidate (R02240, EC 2.7.1.107). Catalysed by diacylglycerol kinase (ATP): CAI20_02290.
- ADP <=> ATP. ATP + NDP <=> ADP + Nucleoside triphosphate (R00331, EC 2.7.4.6). Catalysed by nucleoside-diphosphate kinase: CAI20_01135.
- sn-Glycerol 3-phosphate <=> Glycerone phosphate. sn-Glycerol 3-phosphate + NAD+ <=> Glycerone phosphate + NADH + H+ (R00842, EC 1.1.1.94). Catalysed by glycerol-3-phosphate dehydrogenase (NAD(P)+): CAI20_00290.
- sn-Glycerol 3-phosphate <=> Glycerone phosphate. sn-Glycerol 3-phosphate + NADP+ <=> Glycerone phosphate + NADPH + H+ (R00844, EC 1.1.1.94). Catalysed by glycerol-3-phosphate dehydrogenase (NAD(P)+): CAI20_00290.
- sn-Glycerol 3-phosphate <=> 1-Acyl-sn-glycerol 3-phosphate. Acyl phosphate + sn-Glycerol 3-phosphate <=> 1-Acyl-sn-glycerol 3-phosphate + Orthophosphate (R12241, EC 2.3.1.275). Catalysed by acyl phosphate:glycerol-3-phosphate acyltransferase: CAI20_03035.
- D-Ribulose 5-phosphate <=> D-Xylulose 5-phosphate (R01529, EC 5.1.3.1). Catalysed by ribulose-phosphate 3-epimerase: CAI20_01545.
- 2-Polyprenyl-6-methoxyphenol <=> 2-Polyprenyl-6-methoxy-1,4-benzoquinone. 2-Polyprenyl-6-methoxyphenol + Oxygen <=> 2-Polyprenyl-6-methoxy-1,4-benzoquinone + H2O (R08773, EC 1.14.13.-). Catalysed by 2-octaprenyl-6-methoxyphenol hydroxylase: CAI20_05590.
- 2-Polyprenyl-6-methoxy-1,4-benzoquinone <=> 2-Polyprenyl-3-methyl-6-methoxy-1,4-benzoquinone. 2-Polyprenyl-6-methoxy-1,4-benzoquinone + S-Adenosyl-L-methionine <=> 2-Polyprenyl-3-methyl-6-methoxy-1,4-benzoquinone + S-Adenosyl-L-homocysteine (R08774). Catalysed by demethylmenaquinone methyltransferase / 2-methoxy-6-polyprenyl-1,4-benzoquinol methylase: CAI20_03590.
- 2-Polyprenyl-3-methyl-6-methoxy-1,4-benzoquinone <=> 2-Polyprenyl-3-methyl-5-hydroxy-6-methoxy-1,4-benzoquinone. 2-Polyprenyl-3-methyl-6-methoxy-1,4-benzoquinone + Reduced acceptor + Oxygen <=> 2-Polyprenyl-3-methyl-5-hydroxy-6-methoxy-1,4-benzoquinone + Acceptor + H2O (R08775, EC 1.14.13.-). Catalysed by 3-demethoxyubiquinol 3-hydroxylase: CAI20_02245.
- D-Fructose 1,6-bisphosphate <=> Glycerone phosphate + D-Glyceraldehyde 3-phosphate (R01068, EC 4.1.2.13). Catalysed by fructose-bisphosphate aldolase, class I: CAI20_02870.
- D-Glyceraldehyde 3-phosphate <=> Glycerone phosphate (R01015, EC 5.3.1.1). Catalysed by triosephosphate isomerase (TIM): CAI20_06090.
- D-Glyceraldehyde 3-phosphate <=> 3-Phospho-D-glyceroyl phosphate. D-Glyceraldehyde 3-phosphate + Orthophosphate + NAD+ <=> 3-Phospho-D-glyceroyl phosphate + NADH + H+ (R01061, EC 1.2.1.12). Catalysed by glyceraldehyde 3-phosphate dehydrogenase (phosphorylating): CAI20_04330.
- D-Glyceraldehyde 3-phosphate + D-Fructose 6-phosphate <=> D-Erythrose 4-phosphate + D-Xylulose 5-phosphate. D-Fructose 6-phosphate + D-Glyceraldehyde 3-phosphate <=> D-Erythrose 4-phosphate + D-Xylulose 5-phosphate (R01067, EC 2.2.1.1). Catalysed by transketolase: CAI20_03925.
- D-Glyceraldehyde 3-phosphate + Sedoheptulose 7-phosphate <=> D-Xylulose 5-phosphate + D-Ribose 5-phosphate. Sedoheptulose 7-phosphate + D-Glyceraldehyde 3-phosphate <=> D-Ribose 5-phosphate + D-Xylulose 5-phosphate (R01641, EC 2.2.1.1). Catalysed by transketolase: CAI20_03925.
- D-Ribose 5-phosphate <=> 5-Phospho-alpha-D-ribose 1-diphosphate. ATP + D-Ribose 5-phosphate <=> AMP + 5-Phospho-alpha-D-ribose 1-diphosphate (R01049, EC 2.7.6.1). Catalysed by ribose-phosphate pyrophosphokinase: CAI20_03935.
- D-Glyceraldehyde 3-phosphate + Sedoheptulose 7-phosphate <=> D-Erythrose 4-phosphate + D-Fructose 6-phosphate. Sedoheptulose 7-phosphate + D-Glyceraldehyde 3-phosphate <=> D-Erythrose 4-phosphate + D-Fructose 6-phosphate (R08575, EC 2.2.1.2). Catalysed by transaldolase: CAI20_03285.
- D-Fructose 6-phosphate <=> D-Fructose 1,6-bisphosphate. D-Fructose 1,6-bisphosphate + H2O <=> D-Fructose 6-phosphate + Orthophosphate (R00762, EC 3.1.3.11). Catalysed by fructose-1,6-bisphosphatase II: CAI20_04475.
- 2-Oxoadipate <=> Glutaryl-CoA. 2-Oxoadipate + CoA + NAD+ <=> Glutaryl-CoA + CO2 + NADH + H+ (R01933, EC 1.2.1.-). Catalysed by dihydrolipoyl dehydrogenase: CAI20_02360, CAI20_04575; 2-oxoglutarate dehydrogenase E2 component (dihydrolipoamide succinyltransferase): CAI20_05725.
- Propanoyl-CoA <=> (S)-Methylmalonyl-CoA. ATP + Propanoyl-CoA + HCO3- <=> ADP + Orthophosphate + (S)-Methylmalonyl-CoA (R01859, EC 6.4.1.3). Catalysed by propionyl-CoA carboxylase alpha subunit: CAI20_00445; propionyl-CoA carboxylase beta subunit: CAI20_02395.
- Isocitrate <=> Oxalosuccinate. Isocitrate + NADP+ <=> Oxalosuccinate + NADPH + H+ (R01899, EC 1.1.1.42). Catalysed by isocitrate dehydrogenase: CAI20_00100.
- Oxalosuccinate <=> 2-Oxoglutarate. Oxalosuccinate <=> 2-Oxoglutarate + CO2 (R00268, EC 1.1.1.42). Catalysed by isocitrate dehydrogenase: CAI20_00100.
- (S)-Malate <=> Fumarate. (S)-Malate <=> Fumarate + H2O (R01082, EC 4.2.1.2). Catalysed by fumarate hydratase, class II: CAI20_03995.
- 1D-myo-Inositol 3-phosphate <=> myo-Inositol. 1D-myo-Inositol 3-phosphate + H2O <=> myo-Inositol + Orthophosphate (R01187, EC 3.1.3.25). Catalysed by myo-inositol-1(or 4)-monophosphatase: CAI20_01285.
- Succinate <=> Succinyl-CoA. ATP + Succinate + CoA <=> ADP + Orthophosphate + Succinyl-CoA (R00405, EC 6.2.1.5). Catalysed by succinyl-CoA synthetase alpha subunit: CAI20_02025; succinyl-CoA synthetase beta subunit: CAI20_02020.
- Succinate <=> Fumarate. Quinone + Succinate <=> Hydroquinone + Fumarate (R02164, EC 1.3.5.1). Catalysed by succinate dehydrogenase flavoprotein subunit: CAI20_00790; succinate dehydrogenase iron-sulfur subunit: CAI20_00270; succinate dehydrogenase cytochrome b subunit: CAI20_02805; succinate dehydrogenase membrane anchor subunit: CAI20_02810.
- L-Threonine <=> Glycine. L-Threonine <=> Glycine + Acetaldehyde (R00751, EC 4.1.2.48). Catalysed by threonine aldolase: CAI20_01670, CAI20_01675.
- Fe-coproporphyrin III <=> Coproporphyrin III. Fe-coproporphyrin III + 2 H+ <=> Coproporphyrin III + Fe2+ (R11329, EC 4.99.1.9). Catalysed by protoporphyrin/coproporphyrin ferrochelatase: CAI20_01145.
- Aminofructose 6-phosphate <=> Iminoerythrose 4-phosphate. Aminofructose 6-phosphate + D-Ribose 5-phosphate <=> Iminoerythrose 4-phosphate + Sedoheptulose 7-phosphate (R06590, EC 2.2.1.1). Catalysed by transketolase: CAI20_03925.
- AMP <=> ADP. ATP + AMP <=> 2 ADP (R00127, EC 2.7.4.3). Catalysed by adenylate kinase: CAI20_03425.
- IMP <=> 1-(5'-Phosphoribosyl)-5-formamido-4-imidazolecarboxamide. IMP + H2O <=> 1-(5'-Phosphoribosyl)-5-formamido-4-imidazolecarboxamide (R01127, EC 3.5.4.10). Catalysed by phosphoribosylaminoimidazolecarboxamide formyltransferase / IMP cyclohydrolase: CAI20_00085.
- IMP <=> Xanthosine 5'-phosphate. IMP + NAD+ + H2O <=> Xanthosine 5'-phosphate + NADH + H+ (R01130, EC 1.1.1.205). Catalysed by IMP dehydrogenase: CAI20_06075.
- Xanthosine 5'-phosphate <=> Xanthosine. Xanthosine 5'-phosphate + H2O <=> Xanthosine + Orthophosphate (R02719, EC 3.1.3.5). Catalysed by 5'/3'-nucleotidase: CAI20_01020.
- 5-Phosphoribosylamine <=> 5-Phospho-alpha-D-ribose 1-diphosphate. 5-Phosphoribosylamine + Diphosphate + L-Glutamate <=> L-Glutamine + 5-Phospho-alpha-D-ribose 1-diphosphate + H2O (R01072, EC 2.4.2.14). Catalysed by amidophosphoribosyltransferase: CAI20_02255.
- Apo-[acyl-carrier protein] <=> Acyl-carrier protein. CoA + Apo-[acyl-carrier protein] <=> Adenosine 3',5'-bisphosphate + Acyl-carrier protein (R01625, EC 2.7.8.7). Catalysed by holo-[acyl-carrier protein] synthase: acpS (CAI20_04685).
- N-Acetylornithine <=> N-Acetyl-L-glutamate 5-semialdehyde. N-Acetylornithine + 2-Oxoglutarate <=> N-Acetyl-L-glutamate 5-semialdehyde + L-Glutamate (R02283, EC 2.6.1.11). Catalysed by acetylornithine/N-succinyldiaminopimelate aminotransferase: CAI20_01130, argD (CAI20_01305).
- 5-Phosphoribosylamine <=> 5'-Phosphoribosylglycinamide. ATP + 5-Phosphoribosylamine + Glycine <=> ADP + Orthophosphate + 5'-Phosphoribosylglycinamide (R04144, EC 6.3.4.13). Catalysed by phosphoribosylamine---glycine ligase: CAI20_00110.
- 5'-Phosphoribosylglycinamide <=> 5'-Phosphoribosyl-N-formylglycinamide. 10-Formyltetrahydrofolate + 5'-Phosphoribosylglycinamide <=> Tetrahydrofolate + 5'-Phosphoribosyl-N-formylglycinamide (R04325, EC 2.1.2.2). Catalysed by phosphoribosylglycinamide formyltransferase 1: CAI20_05945.
- 5'-Phosphoribosyl-N-formylglycinamide <=> 2-(Formamido)-N1-(5'-phosphoribosyl)acetamidine. ATP + 5'-Phosphoribosyl-N-formylglycinamide + L-Glutamine + H2O <=> ADP + Orthophosphate + 2-(Formamido)-N1-(5'-phosphoribosyl)acetamidine + L-Glutamate (R04463, EC 6.3.5.3). Catalysed by phosphoribosylformylglycinamidine synthase subunit PurQ / glutaminase: CAI20_02435; phosphoribosylformylglycinamidine synthase subunit PurSL: CAI20_03975.
- 2-(Formamido)-N1-(5'-phosphoribosyl)acetamidine <=> Aminoimidazole ribotide. ATP + 2-(Formamido)-N1-(5'-phosphoribosyl)acetamidine <=> ADP + Orthophosphate + Aminoimidazole ribotide (R04208, EC 6.3.3.1). Catalysed by phosphoribosylformylglycinamidine cyclo-ligase: CAI20_02460.
- Aminoimidazole ribotide <=> 5-Carboxyamino-1-(5-phospho-D-ribosyl)imidazole. ATP + Aminoimidazole ribotide + HCO3- <=> ADP + Orthophosphate + 5-Carboxyamino-1-(5-phospho-D-ribosyl)imidazole (R07404, EC 6.3.4.18). Catalysed by 5-(carboxyamino)imidazole ribonucleotide synthase: CAI20_00990.
- 5-Carboxyamino-1-(5-phospho-D-ribosyl)imidazole <=> 1-(5-Phospho-D-ribosyl)-5-amino-4-imidazolecarboxylate (R07405, EC 5.4.99.18). Catalysed by 5-(carboxyamino)imidazole ribonucleotide mutase: CAI20_02735.
- 1-(5-Phospho-D-ribosyl)-5-amino-4-imidazolecarboxylate <=> 1-(5'-Phosphoribosyl)-5-amino-4-(N-succinocarboxamide)-imidazole. ATP + 1-(5-Phospho-D-ribosyl)-5-amino-4-imidazolecarboxylate + L-Aspartate <=> ADP + Orthophosphate + 1-(5'-Phosphoribosyl)-5-amino-4-(N-succinocarboxamide)-imidazole (R04591, EC 6.3.2.6). Catalysed by phosphoribosylaminoimidazole-succinocarboxamide synthase: CAI20_02455.
- 1-(5'-Phosphoribosyl)-5-amino-4-(N-succinocarboxamide)-imidazole <=> 1-(5'-Phosphoribosyl)-5-amino-4-imidazolecarboxamide. 1-(5'-Phosphoribosyl)-5-amino-4-(N-succinocarboxamide)-imidazole <=> Fumarate + 1-(5'-Phosphoribosyl)-5-amino-4-imidazolecarboxamide (R04559, EC 4.3.2.2). Catalysed by adenylosuccinate lyase: CAI20_00650.
- 1-(5'-Phosphoribosyl)-5-amino-4-imidazolecarboxamide <=> 1-(5'-Phosphoribosyl)-5-formamido-4-imidazolecarboxamide. 10-Formyltetrahydrofolate + 1-(5'-Phosphoribosyl)-5-amino-4-imidazolecarboxamide <=> Tetrahydrofolate + 1-(5'-Phosphoribosyl)-5-formamido-4-imidazolecarboxamide (R04560, EC 2.1.2.3). Catalysed by phosphoribosylaminoimidazolecarboxamide formyltransferase / IMP cyclohydrolase: CAI20_00085.
- 2-Octaprenyl-6-methoxy-1,4-benzoquinone <=> 2-Octaprenyl-3-methyl-6-methoxy-1,4-benzoquinone. 2-Octaprenyl-6-methoxy-1,4-benzoquinone + S-Adenosyl-L-methionine <=> 2-Octaprenyl-3-methyl-6-methoxy-1,4-benzoquinone + S-Adenosyl-L-homocysteine (R04990). Catalysed by demethylmenaquinone methyltransferase / 2-methoxy-6-polyprenyl-1,4-benzoquinol methylase: CAI20_03590.
- 2-Octaprenyl-3-methyl-5-hydroxy-6-methoxy-1,4-benzoquinone <=> Ubiquinone-8. 2-Octaprenyl-3-methyl-5-hydroxy-6-methoxy-1,4-benzoquinone + S-Adenosyl-L-methionine <=> Ubiquinone-8 + S-Adenosyl-L-homocysteine (R05614, EC 2.1.1.64). Catalysed by 2-polyprenyl-6-hydroxyphenyl methylase / 3-demethylubiquinone-9 3-methyltransferase: CAI20_04445.
- Enzyme N6-(dihydrolipoyl)lysine + NAD+ <=> Enzyme N6-(lipoyl)lysine + NADH + H+ (R07618, EC 1.8.1.4). Catalysed by dihydrolipoyl dehydrogenase: CAI20_02360, CAI20_04575.

## Other genes on the map
- CAI20_03500: pyruvate, phosphate dikinase [K01006; EC 2.7.9.1]
- CAI20_02600: phosphate acyltransferase [K03621; EC 2.3.1.274]

## Related pathways
- Glycolysis / Gluconeogenesis; Citrate cycle (TCA cycle); Pentose phosphate pathway; Ubiquinone and other terpenoid-quinone biosynthesis; Arginine biosynthesis; Purine metabolism; Alanine, aspartate and glutamate metabolism; Glycine, serine and threonine metabolism; Monobactam biosynthesis; Cysteine and methionine metabolism; Valine, leucine and isoleucine degradation; Lysine biosynthesis; Phenylalanine, tyrosine and tryptophan biosynthesis; Starch and sucrose metabolism; Glycerophospholipid metabolism; Glyoxylate and dicarboxylate metabolism; Riboflavin metabolism; Pantothenate and CoA biosynthesis; Porphyrin metabolism; Terpenoid backbone biosynthesis
